Organism: Escherichia coli K-12
Category: Metabolite Pathway / Metabolic

Summary
Phospholipids are membrane components in E. coli. The major phospholipids of E. coli are phosphatidylethanolamine, phosphatidylglycerol, and cardiolipin. All phospholipids contain sn-glycerol-3-phosphate esterified with fatty acids at the sn-1 and sn-2 positions. The reaction starts from a glycerone phosphate (dihydroxyacetone phosphate) produced in glycolysis. The glycerone phosphate is transformed into an sn-glycerol 3-phosphate (glycerol 3 phosphate) by NADPH-driven glycerol-3-phosphate dehydrogenase. sn-Glycerol 3-phosphate is transformed to a 1-acyl-sn-glycerol 3-phosphate (lysophosphatidic acid). This can be achieved by an sn-glycerol-3-phosphate acyltransferase that interacts either with a long-chain acyl-CoA or with an acyl-[acp]. The 1-acyl-sn-glycerol 3-phosphate is transformed into a 1,2-diacyl-sn-glycerol 3-phosphate (phosphatidic acid) through a 1-acylglycerol-3-phosphate O-acyltransferase. This compound is then converted into a CPD-diacylglycerol through a CTP phosphatidate cytididyltransferase. CPD-diacylglycerol can be transformed either into an L-1-phosphatidylserine or an L-1-phosphatidylglycerol-phosphate through a phosphatidylserine synthase or a phosphatidylglycerophosphate synthase, respectively. The L-1-phosphatidylserine transforms into L-1-phosphatidylethanolamine through a phosphatidylserine decarboxylase. On the other hand, L-1-phosphatidylglycerol-phosphate gets transformed into an L-1-phosphatidyl-glycerol through a phosphatidylglycerophosphatase. These 2 products combine to produce a cardiolipin and an ethanolamine. The L-1 phosphatidyl-glycerol can also interact with cardiolipin synthase resulting in a glycerol and a cardiolipin.

References
PMID 8041620, PMID 9278503, PMID 16738553, PMID 10074094, PMID 6251087, PMID 6997313, PMID 1557036, PMID 2995358, PMID 2002065, PMID 9205837, PMID 3042771, PMID 7610040, PMID 3003065, PMID 8195097, PMID 9097040, PMID 2846511, PMID 8940025

Pathway: Phospholipid Biosynthesis CL(14:0/16:1(9Z)/14:0/19:0cycw7) (SMP0593505)